AGORA 1.03 Bacteroides sp. D1: Fatty acid synthesis
Organism: Bacteroides sp. D1
117 reactions and 13 genes.

1. 2-methylpropionyl-ACPmalonyl-[acyl-carrier-protein] C-acyltransferase (decarboxylating) (3OAS2M3)
   2-methylpropionyl-ACP,isobutyryl-ACP + proton + Malonyl-[acyl-carrier protein] => 4-methyl-3-oxo-pentanoyl-ACP + acyl carrier protein + carbon dioxide  (cytosol)
   Genes: (556258.5.peg.105 and 556258.5.peg.1187) or (556258.5.peg.105 and 556258.5.peg.4636)

2. 4-methyl-3-oxo-pentanoyl-ACPNADP+ oxidoreductase (3OAR4M5)
   4-methyl-3-oxo-pentanoyl-ACP + proton + Nicotinamide adenine dinucleotide phosphate - reduced <=> 4-methyl-3-hydroxy-pentanoyl-ACP + Nicotinamide adenine dinucleotide phosphate  (cytosol)
   Genes: 556258.5.peg.1305 or 556258.5.peg.2096 or 556258.5.peg.3398

3. 4-methyl-3-hydroxy-pentanoyl-ACP hydro-lyase (3HAD4M5)
   4-methyl-3-hydroxy-pentanoyl-ACP => 4-methyl-trans-pent-2-enoyl-ACP + Water  (cytosol)
   Genes: 556258.5.peg.1721

4. 4-methyl-trans-pent-2-enoyl-ACPNAD+ oxidoreductase (A-specific) (EAR4M5x)
   4-methyl-trans-pent-2-enoyl-ACP + proton + Nicotinamide adenine dinucleotide - reduced => 4-methyl-pentanoyl-ACP + Nicotinamide adenine dinucleotide  (cytosol)
   Genes: 556258.5.peg.1711

5. 4-methyl-pentanoyl-ACPmalonyl-[acyl-carrier-protein] C-acyltransferase (decarboxylating) (3OAS4M5)
   4-methyl-pentanoyl-ACP + proton + Malonyl-[acyl-carrier protein] => 6-methyl-3-oxo-heptanoyl-ACP + acyl carrier protein + carbon dioxide  (cytosol)
   Genes: (556258.5.peg.105 and 556258.5.peg.1187) or (556258.5.peg.105 and 556258.5.peg.4636)

6. 6-methyl-3-oxo-heptanoyl-ACPNADP+ oxidoreductase (3OAR6M7)
   6-methyl-3-oxo-heptanoyl-ACP + proton + Nicotinamide adenine dinucleotide phosphate - reduced <=> 6-methyl-3-hydroxy-heptanoyl-ACP + Nicotinamide adenine dinucleotide phosphate  (cytosol)
   Genes: 556258.5.peg.1305 or 556258.5.peg.2096 or 556258.5.peg.3398

7. 6-methyl-3-hydroxy-heptanoyl-ACP hydro-lyase (3HAD6M7)
   6-methyl-3-hydroxy-heptanoyl-ACP => 6-methyl-trans-hept-2-enoyl-ACP + Water  (cytosol)
   Genes: 556258.5.peg.1721

8. 6-methyl-trans-hept-2-enoyl-ACPNAD+ oxidoreductase (A-specific) (EAR6M7x)
   6-methyl-trans-hept-2-enoyl-ACP + proton + Nicotinamide adenine dinucleotide - reduced => 6-methyl-heptanoyl-ACP + Nicotinamide adenine dinucleotide  (cytosol)
   Genes: 556258.5.peg.1711

9. 6-methyl-heptanoyl-ACPmalonyl-[acyl-carrier-protein] C-acyltransferase (decarboxylating) (3OAS6M7)
   6-methyl-heptanoyl-ACP + proton + Malonyl-[acyl-carrier protein] => 8-methyl-3-oxo-nonanoyl-ACP + acyl carrier protein + carbon dioxide  (cytosol)
   Genes: (556258.5.peg.105 and 556258.5.peg.1187) or (556258.5.peg.105 and 556258.5.peg.4636)

10. 8-methyl-3-oxo-nonanoyl-ACPNADP+ oxidoreductase (3OAR8M9)
   8-methyl-3-oxo-nonanoyl-ACP + proton + Nicotinamide adenine dinucleotide phosphate - reduced <=> 8-methyl-3-hydroxy-nonanoyl-ACP + Nicotinamide adenine dinucleotide phosphate  (cytosol)
   Genes: 556258.5.peg.1305 or 556258.5.peg.2096 or 556258.5.peg.3398

11. 8-methyl-3-hydroxy-nonanoyl-ACP hydro-lyase (3HAD8M9)
   8-methyl-3-hydroxy-nonanoyl-ACP => 8-methyl-trans-non-2-enoyl-ACP + Water  (cytosol)
   Genes: 556258.5.peg.1721

12. 8-methyl-trans-non-2-enoyl-ACPNAD+ oxidoreductase (A-specific) (EAR8M9x)
   8-methyl-trans-non-2-enoyl-ACP + proton + Nicotinamide adenine dinucleotide - reduced => 8-methyl-nonanoyl-ACP + Nicotinamide adenine dinucleotide  (cytosol)
   Genes: 556258.5.peg.1711

13. 8-methyl-nonanoyl-ACPmalonyl-[acyl-carrier-protein] C-acyltransferase (decarboxylating) (3OAS8M9)
   8-methyl-nonanoyl-ACP + proton + Malonyl-[acyl-carrier protein] => 10-methyl-3-oxo-undecanoyl-ACP + acyl carrier protein + carbon dioxide  (cytosol)
   Genes: (556258.5.peg.105 and 556258.5.peg.1187) or (556258.5.peg.105 and 556258.5.peg.4636)

14. 10-methyl-3-oxo-undecanoyl-ACPNADP+ oxidoreductase (3OAR10M11)
   10-methyl-3-oxo-undecanoyl-ACP + proton + Nicotinamide adenine dinucleotide phosphate - reduced <=> 10-methyl-3-hydroxy-undecanoyl-ACP + Nicotinamide adenine dinucleotide phosphate  (cytosol)
   Genes: 556258.5.peg.1305 or 556258.5.peg.2096 or 556258.5.peg.3398

15. 10-methyl-3-hydroxy-undecanoyl-ACP hydro-lyase (3HAD10M11)
   10-methyl-3-hydroxy-undecanoyl-ACP => 10-methyl-trans-undec-2-enoyl-ACP + Water  (cytosol)
   Genes: 556258.5.peg.1721

16. 10-methyl-trans-undec-2-enoyl-ACPNAD+ oxidoreductase (A-specific) (EAR10M11x)
   10-methyl-trans-undec-2-enoyl-ACP + proton + Nicotinamide adenine dinucleotide - reduced => 10-methyl-undecanoyl-ACP + Nicotinamide adenine dinucleotide  (cytosol)
   Genes: 556258.5.peg.1711

17. 10-methyl-undecanoyl-ACPmalonyl-[acyl-carrier-protein] C-acyltransferase (decarboxylating) (3OAS10M11)
   10-methyl-undecanoyl-ACP + proton + Malonyl-[acyl-carrier protein] => 12-methyl-3-oxo-tridecanoyl-ACP + acyl carrier protein + carbon dioxide  (cytosol)
   Genes: (556258.5.peg.105 and 556258.5.peg.1187) or (556258.5.peg.105 and 556258.5.peg.4636)

18. 12-methyl-3-oxo-tridecanoyl-ACPNADP+ oxidoreductase (3OAR12M13)
   12-methyl-3-oxo-tridecanoyl-ACP + proton + Nicotinamide adenine dinucleotide phosphate - reduced <=> 12-methyl-3-hydroxy-tridecanoyl-ACP + Nicotinamide adenine dinucleotide phosphate  (cytosol)
   Genes: 556258.5.peg.1305 or 556258.5.peg.2096 or 556258.5.peg.3398

19. 12-methyl-3-hydroxy-tridecanoyl-ACP hydro-lyase (3HAD12M13)
   12-methyl-3-hydroxy-tridecanoyl-ACP => 12-methyl-trans-tridec-2-enoyl-ACP + Water  (cytosol)
   Genes: 556258.5.peg.1721

20. 12-methyl-trans-tridec-2-enoyl-ACPNAD+ oxidoreductase (A-specific) (EAR12M13x)
   12-methyl-trans-tridec-2-enoyl-ACP + proton + Nicotinamide adenine dinucleotide - reduced => 12-methyl-tridecanoyl-ACP + Nicotinamide adenine dinucleotide  (cytosol)
   Genes: 556258.5.peg.1711

21. 12-methyl-tridecanoyl-ACPmalonyl-[acyl-carrier-protein] C-acyltransferase (decarboxylating) (3OAS12M13)
   12-methyl-tridecanoyl-ACP + proton + Malonyl-[acyl-carrier protein] => 14-methyl-3-oxo-pentadecanoyl-ACP + acyl carrier protein + carbon dioxide  (cytosol)
   Genes: (556258.5.peg.105 and 556258.5.peg.1187) or (556258.5.peg.105 and 556258.5.peg.4636)

22. 14-methyl-3-oxo-pentadecanoyl-ACPNADP+ oxidoreductase (3OAR14M15)
   14-methyl-3-oxo-pentadecanoyl-ACP + proton + Nicotinamide adenine dinucleotide phosphate - reduced <=> 14-methyl-3-hydroxy-pentadecanoyl-ACP + Nicotinamide adenine dinucleotide phosphate  (cytosol)
   Genes: 556258.5.peg.1305 or 556258.5.peg.2096 or 556258.5.peg.3398

23. 14-methyl-3-hydroxy-pentadecanoyl-ACP hydro-lyase (3HAD14M15)
   14-methyl-3-hydroxy-pentadecanoyl-ACP => 14-methyl-trans-pentadec-2-enoyl-ACP + Water  (cytosol)
   Genes: 556258.5.peg.1721

24. 14-methyl-trans-pentadec-2-enoyl-ACPNAD+ oxidoreductase (A-specific) (EAR14M15x)
   14-methyl-trans-pentadec-2-enoyl-ACP + proton + Nicotinamide adenine dinucleotide - reduced => 14-methyl-pentadecanoyl-ACP + Nicotinamide adenine dinucleotide  (cytosol)
   Genes: 556258.5.peg.1711

25. acyl-[acyl-carrier-protein] synthetase  (n-C12:0) (AACPS7), EC 6.2.1.
   acyl carrier protein + ATP + laurate => AMP + Dodecanoyl-ACP (n-C12:0ACP) + Diphosphate  (cytosol)

26. 3-oxoacyl-[acyl-carrier-protein] synthase (n-C14:0) (3OAS140), EC 2.3.1.86
   Dodecanoyl-ACP (n-C12:0ACP) + proton + Malonyl-[acyl-carrier protein] => 3-Oxotetradecanoyl-[acyl-carrier protein] + acyl carrier protein + carbon dioxide  (cytosol)
   Genes: (556258.5.peg.105 and 556258.5.peg.1187) or (556258.5.peg.105 and 556258.5.peg.4636)

27. 3-oxoacyl-[acyl-carrier-protein] reductase (n-C14:0) (3OAR140), EC 1.1.1.100, 2.3.1.-, 2.3.1.85
   3-Oxotetradecanoyl-[acyl-carrier protein] + proton + Nicotinamide adenine dinucleotide phosphate - reduced <=> (R)-3-Hydroxytetradecanoyl-[acyl-carrier protein] + Nicotinamide adenine dinucleotide phosphate  (cytosol)
   Genes: 556258.5.peg.1305 or 556258.5.peg.2096 or 556258.5.peg.3398

28. 3-hydroxyacyl-[acyl-carrier-protein] dehydratase (n-C14:0) (3HAD140), EC 2.3.1.-, 2.3.1.85, 2.3.1.86
   (R)-3-Hydroxytetradecanoyl-[acyl-carrier protein] => Water + trans-Tetradec-2-enoyl-[acyl-carrier protein]  (cytosol)
   Genes: 556258.5.peg.1721

29. enoyl-[acyl-carrier-protein] reductase (NADH) (n-C14:0) (EAR140x), EC 2.3.1.-
   proton + Nicotinamide adenine dinucleotide - reduced + trans-Tetradec-2-enoyl-[acyl-carrier protein] => Myristoyl-ACP (n-C14:0ACP) + Nicotinamide adenine dinucleotide  (cytosol)
   Genes: 556258.5.peg.1711

30. 3-oxoacyl-[acyl-carrier-protein] synthase (n-C16:0) (3OAS160), EC 2.3.1.86
   proton + Malonyl-[acyl-carrier protein] + Myristoyl-ACP (n-C14:0ACP) => 3-Oxohexadecanoyl-[acyl-carrier protein] + acyl carrier protein + carbon dioxide  (cytosol)
   Genes: (556258.5.peg.105 and 556258.5.peg.1187) or (556258.5.peg.105 and 556258.5.peg.4636)

31. 3-oxoacyl-[acyl-carrier-protein] reductase (n-C16:0) (3OAR160), EC 1.1.1.100, 2.3.1.-, 2.3.1.85
   3-Oxohexadecanoyl-[acyl-carrier protein] + proton + Nicotinamide adenine dinucleotide phosphate - reduced <=> R-3-hydroxypalmitoyl-[acyl-carrier protein] + Nicotinamide adenine dinucleotide phosphate  (cytosol)
   Genes: 556258.5.peg.1305 or 556258.5.peg.2096 or 556258.5.peg.3398

32. 3-hydroxyacyl-[acyl-carrier-protein] dehydratase (n-C16:0) (3HAD160), EC 2.3.1.-, 2.3.1.85, 2.3.1.86
   R-3-hydroxypalmitoyl-[acyl-carrier protein] => Water + trans-Hexadec-2-enoyl-[acyl-carrier protein]  (cytosol)
   Genes: 556258.5.peg.1721

33. enoyl-[acyl-carrier-protein] reductase (NADH) (n-C16:0) (EAR160x), EC 1.3.1.9
   proton + Nicotinamide adenine dinucleotide - reduced + trans-Hexadec-2-enoyl-[acyl-carrier protein] => Nicotinamide adenine dinucleotide + Palmitoyl-ACP (n-C16:0ACP)  (cytosol)
   Genes: 556258.5.peg.1711

34. 3-oxoacyl-[acyl-carrier-protein] synthase (n-C18:0) (3OAS180), EC 2.3.1.41
   proton + Malonyl-[acyl-carrier protein] + Palmitoyl-ACP (n-C16:0ACP) => 3-Oxooctadecanoyl-[acyl-carrier protein] + acyl carrier protein + carbon dioxide  (cytosol)
   Genes: (556258.5.peg.105 and 556258.5.peg.1187) or (556258.5.peg.105 and 556258.5.peg.4636)

35. 3-oxoacyl-[acyl-carrier-protein] reductase (n-C18:0) (3OAR180), EC 1.1.1.100
   3-Oxooctadecanoyl-[acyl-carrier protein] + proton + Nicotinamide adenine dinucleotide phosphate - reduced <=> (R)-3-Hydroxyoctadecanoyl-[acyl-carrier protein] + Nicotinamide adenine dinucleotide phosphate  (cytosol)
   Genes: 556258.5.peg.1305 or 556258.5.peg.2096 or 556258.5.peg.3398

36. 3-hydroxyacyl-[acyl-carrier-protein] dehydratase (n-C18:0) (3HAD180), EC 2.3.1.-, 4.2.1.-, 4.2.1.61
   (R)-3-Hydroxyoctadecanoyl-[acyl-carrier protein] => Water + trans-octadec-2-enoyl-[acyl-carrier protein]  (cytosol)
   Genes: 556258.5.peg.1721

37. enoyl-[acyl-carrier-protein] reductase (NADH) (n-C18:0) (EAR180x), EC 1.3.1.9
   proton + Nicotinamide adenine dinucleotide - reduced + trans-octadec-2-enoyl-[acyl-carrier protein] => Nicotinamide adenine dinucleotide + Octadecanoyl-ACP (n-C18:0ACP)  (cytosol)
   Genes: 556258.5.peg.1711

38. 3-hydroxy-palmetoyl-ACP synthesis (KAS_HP)
   2 proton + Malonyl-[acyl-carrier protein] + Myristoyl-ACP (n-C14:0ACP) + Nicotinamide adenine dinucleotide phosphate - reduced => R-3-hydroxypalmitoyl-[acyl-carrier protein] + acyl carrier protein + carbon dioxide + Nicotinamide adenine dinucleotide phosphate  (cytosol)

39. 3-methylbutanoyl-ACPmalonyl-[acyl-carrier-protein] C-acyltransferase (decarboxylating) (3OAS3M4)
   3-methylbutanoyl-ACP,isovaleryl-ACP + proton + Malonyl-[acyl-carrier protein] => 5-methyl-3-oxo-hexanoyl-ACP + acyl carrier protein + carbon dioxide  (cytosol)
   Genes: (556258.5.peg.105 and 556258.5.peg.1187) or (556258.5.peg.105 and 556258.5.peg.4636)

40. 5-methyl-3-oxo-hexanoyl-ACPNADP+ oxidoreductase (3OAR5M6)
   5-methyl-3-oxo-hexanoyl-ACP + proton + Nicotinamide adenine dinucleotide phosphate - reduced <=> 5-methyl-3-hydroxy-hexanoyl-ACP + Nicotinamide adenine dinucleotide phosphate  (cytosol)
   Genes: 556258.5.peg.1305 or 556258.5.peg.2096 or 556258.5.peg.3398

41. 5-methyl-3-hydroxy-hexanoyl-ACP hydro-lyase (3HAD5M6)
   5-methyl-3-hydroxy-hexanoyl-ACP => 5-methyl-trans-hex-2-enoyl-ACP + Water  (cytosol)
   Genes: 556258.5.peg.1721

42. 5-methyl-trans-hex-2-enoyl-ACPNAD+ oxidoreductase (A-specific) (EAR5M6x)
   5-methyl-trans-hex-2-enoyl-ACP + proton + Nicotinamide adenine dinucleotide - reduced => 5-methyl-hexanoyl-ACP + Nicotinamide adenine dinucleotide  (cytosol)
   Genes: 556258.5.peg.1711

43. 5-methyl-hexanoyl-ACPmalonyl-[acyl-carrier-protein] C-acyltransferase (decarboxylating) (3OAS5M6)
   5-methyl-hexanoyl-ACP + proton + Malonyl-[acyl-carrier protein] => 7-methyl-3-oxo-octanoyl-ACP + acyl carrier protein + carbon dioxide  (cytosol)
   Genes: (556258.5.peg.105 and 556258.5.peg.1187) or (556258.5.peg.105 and 556258.5.peg.4636)

44. 7-methyl-3-oxo-octanoyl-ACPNADP+ oxidoreductase (3OAR7M8)
   7-methyl-3-oxo-octanoyl-ACP + proton + Nicotinamide adenine dinucleotide phosphate - reduced <=> 7-methyl-3-hydroxy-octanoyl-ACP + Nicotinamide adenine dinucleotide phosphate  (cytosol)
   Genes: 556258.5.peg.1305 or 556258.5.peg.2096 or 556258.5.peg.3398

45. 7-methyl-3-hydroxy-octanoyl-ACP hydro-lyase (3HAD7M8)
   7-methyl-3-hydroxy-octanoyl-ACP => 7-methyl-trans-oct-2-enoyl-ACP + Water  (cytosol)
   Genes: 556258.5.peg.1721

46. 7-methyl-trans-oct-2-enoyl-ACPNAD+ oxidoreductase (A-specific) (EAR7M8x)
   7-methyl-trans-oct-2-enoyl-ACP + proton + Nicotinamide adenine dinucleotide - reduced => 7-methyl-octanoyl-ACP + Nicotinamide adenine dinucleotide  (cytosol)
   Genes: 556258.5.peg.1711

47. 7-methyl-octanoyl-ACPmalonyl-[acyl-carrier-protein] C-acyltransferase (decarboxylating) (3OAS7M8)
   7-methyl-octanoyl-ACP + proton + Malonyl-[acyl-carrier protein] => 9-methyl-3-oxo-decanoyl-ACP + acyl carrier protein + carbon dioxide  (cytosol)
   Genes: (556258.5.peg.105 and 556258.5.peg.1187) or (556258.5.peg.105 and 556258.5.peg.4636)

48. 9-methyl-3-oxo-decanoyl-ACPNADP+ oxidoreductase (3OAR9M10)
   9-methyl-3-oxo-decanoyl-ACP + proton + Nicotinamide adenine dinucleotide phosphate - reduced <=> 9-methyl-3-hydroxy-decanoyl-ACP + Nicotinamide adenine dinucleotide phosphate  (cytosol)
   Genes: 556258.5.peg.1305 or 556258.5.peg.2096 or 556258.5.peg.3398

49. 9-methyl-3-hydroxy-decanoyl-ACP hydro-lyase (3HAD9M10)
   9-methyl-3-hydroxy-decanoyl-ACP => 9-methyl-trans-dec-2-enoyl-ACP + Water  (cytosol)
   Genes: 556258.5.peg.1721

50. 9-methyl-trans-dec-2-enoyl-ACPNAD+ oxidoreductase (A-specific) (EAR9M10x)
   9-methyl-trans-dec-2-enoyl-ACP + proton + Nicotinamide adenine dinucleotide - reduced => 9-methyl-decanoyl-ACP + Nicotinamide adenine dinucleotide  (cytosol)
   Genes: 556258.5.peg.1711

51. 9-methyl-decanoyl-ACPmalonyl-[acyl-carrier-protein] C-acyltransferase (decarboxylating) (3OAS9M10)
   9-methyl-decanoyl-ACP + proton + Malonyl-[acyl-carrier protein] => 11-methyl-3-oxo-dodecanoyl-ACP + acyl carrier protein + carbon dioxide  (cytosol)
   Genes: (556258.5.peg.105 and 556258.5.peg.1187) or (556258.5.peg.105 and 556258.5.peg.4636)

52. 11-methyl-3-oxo-dodecanoyl-ACPNADP+ oxidoreductase (3OAR11M12)
   11-methyl-3-oxo-dodecanoyl-ACP + proton + Nicotinamide adenine dinucleotide phosphate - reduced <=> 11-methyl-3-hydroxy-dodecanoyl-ACP + Nicotinamide adenine dinucleotide phosphate  (cytosol)
   Genes: 556258.5.peg.1305 or 556258.5.peg.2096 or 556258.5.peg.3398

53. 11-methyl-3-hydroxy-dodecanoyl-ACP hydro-lyase (3HAD11M12)
   11-methyl-3-hydroxy-dodecanoyl-ACP => 11-methyl-trans-dodec-2-enoyl-ACP + Water  (cytosol)
   Genes: 556258.5.peg.1721

54. 11-methyl-trans-dodec-2-enoyl-ACPNAD+ oxidoreductase (A-specific) (EAR11M12x)
   11-methyl-trans-dodec-2-enoyl-ACP + proton + Nicotinamide adenine dinucleotide - reduced => 11-methyl-dodecanoyl-ACP + Nicotinamide adenine dinucleotide  (cytosol)
   Genes: 556258.5.peg.1711

55. 11-methyl-dodecanoyl-ACPmalonyl-[acyl-carrier-protein] C-acyltransferase (decarboxylating) (3OAS11M12)
   11-methyl-dodecanoyl-ACP + proton + Malonyl-[acyl-carrier protein] => 13-methyl-3-oxo-tetra-decanoyl-ACP + acyl carrier protein + carbon dioxide  (cytosol)
   Genes: (556258.5.peg.105 and 556258.5.peg.1187) or (556258.5.peg.105 and 556258.5.peg.4636)

56. 13-methyl-3-oxo-tetra-decanoyl-ACPNADP+ oxidoreductase (3OAR13M14)
   13-methyl-3-oxo-tetra-decanoyl-ACP + proton + Nicotinamide adenine dinucleotide phosphate - reduced <=> 13-methyl-3-hydroxy-tetra-decanoyl-ACP + Nicotinamide adenine dinucleotide phosphate  (cytosol)
   Genes: 556258.5.peg.1305 or 556258.5.peg.2096 or 556258.5.peg.3398

57. 13-methyl-3-hydroxy-tetra-decanoyl-ACP hydro-lyase (3HAD13M14)
   13-methyl-3-hydroxy-tetra-decanoyl-ACP => 13-methyl-trans-tetra-dec-2-enoyl-ACP + Water  (cytosol)
   Genes: 556258.5.peg.1721

58. 13-methyl-trans-tetra-dec-2-enoyl-ACPNAD+ oxidoreductase (A-specific) (EAR13M14x)
   13-methyl-trans-tetra-dec-2-enoyl-ACP + proton + Nicotinamide adenine dinucleotide - reduced => 13-methyl-tetra-decanoyl-ACP + Nicotinamide adenine dinucleotide  (cytosol)
   Genes: 556258.5.peg.1711

59. 13-methyl-tetra-decanoyl-ACPmalonyl-[acyl-carrier-protein] C-acyltransferase (decarboxylating) (3OAS13M14)
   13-methyl-tetra-decanoyl-ACP + proton + Malonyl-[acyl-carrier protein] => 15-methyl-3-oxo-hexa-decanoyl-ACP + acyl carrier protein + carbon dioxide  (cytosol)
   Genes: (556258.5.peg.105 and 556258.5.peg.1187) or (556258.5.peg.105 and 556258.5.peg.4636)

60. 15-methyl-3-oxo-hexa-decanoyl-ACPNADP+ oxidoreductase (3OAR15M16)
   15-methyl-3-oxo-hexa-decanoyl-ACP + proton + Nicotinamide adenine dinucleotide phosphate - reduced <=> 15-methyl-3-hydroxy-hexa-decanoyl-ACP + Nicotinamide adenine dinucleotide phosphate  (cytosol)
   Genes: 556258.5.peg.1305 or 556258.5.peg.2096 or 556258.5.peg.3398

61. 15-methyl-3-hydroxy-hexa-decanoyl-ACP hydro-lyase (3HAD15M16)
   15-methyl-3-hydroxy-hexa-decanoyl-ACP => 15-methyl-trans-hexa-dec-2-enoyl-ACP + Water  (cytosol)
   Genes: 556258.5.peg.1721

62. 15-methyl-trans-hexa-dec-2-enoyl-ACPNAD+ oxidoreductase (A-specific) (EAR15M16x)
   15-methyl-trans-hexa-dec-2-enoyl-ACP + proton + Nicotinamide adenine dinucleotide - reduced => 15-methyl-hexa-decanoyl-ACP + Nicotinamide adenine dinucleotide  (cytosol)
   Genes: 556258.5.peg.1711

63. 4-methyl-3-oxo-hexanoyl-ACPmalonyl-[acyl-carrier-protein] C-acyltransferase (decarboxylating) (3OAS4M3O6)
   2-methylbutanoyl-ACP,2-methylbutyryl-ACP + proton + Malonyl-[acyl-carrier protein] => 4-methyl-3-oxo-hexanoyl-ACP + acyl carrier protein + carbon dioxide  (cytosol)
   Genes: (556258.5.peg.105 and 556258.5.peg.1187) or (556258.5.peg.105 and 556258.5.peg.4636)

64. 4-methyl-3-oxo-hexanoyl-ACPNADP+ oxidoreductase (3OAR4M6)
   4-methyl-3-oxo-hexanoyl-ACP + proton + Nicotinamide adenine dinucleotide phosphate - reduced <=> 4-methyl-3-hydroxy-hexanoyl-ACP + Nicotinamide adenine dinucleotide phosphate  (cytosol)
   Genes: 556258.5.peg.1305 or 556258.5.peg.2096 or 556258.5.peg.3398

65. 4-methyl-3-hydroxy-hexanoyl-ACP hydro-lyase (3HAD4M6)
   4-methyl-3-hydroxy-hexanoyl-ACP => 4-methyl-trans-hex-2-enoyl-ACP + Water  (cytosol)
   Genes: 556258.5.peg.1721

66. 4-methyl-trans-hex-2-enoyl-ACPNAD+ oxidoreductase (A-specific) (EAR4M6x)
   4-methyl-trans-hex-2-enoyl-ACP + proton + Nicotinamide adenine dinucleotide - reduced => 4-methyl-hexanoyl-ACP + Nicotinamide adenine dinucleotide  (cytosol)
   Genes: 556258.5.peg.1711

67. 4-methyl-hexanoyl-ACPmalonyl-[acyl-carrier-protein] C-acyltransferase (decarboxylating) (3OAS4M6)
   4-methyl-hexanoyl-ACP + proton + Malonyl-[acyl-carrier protein] => 6-methyl-3-oxo-octanoyl-ACP + acyl carrier protein + carbon dioxide  (cytosol)
   Genes: (556258.5.peg.105 and 556258.5.peg.1187) or (556258.5.peg.105 and 556258.5.peg.4636)

68. 6-methyl-3-oxo-octanoyl-ACPNADP+ oxidoreductase (3OAR6M8)
   6-methyl-3-oxo-octanoyl-ACP + proton + Nicotinamide adenine dinucleotide phosphate - reduced <=> 6-methyl-3-hydroxy-octanoyl-ACP + Nicotinamide adenine dinucleotide phosphate  (cytosol)
   Genes: 556258.5.peg.1305 or 556258.5.peg.2096 or 556258.5.peg.3398

69. 6-methyl-3-hydroxy-octanoyl-ACP hydro-lyase (3HAD6M8)
   6-methyl-3-hydroxy-octanoyl-ACP => 6-methyl-trans-oct-2-enoyl-ACP + Water  (cytosol)
   Genes: 556258.5.peg.1721

70. 6-methyl-trans-oct-2-enoyl-ACPNAD+ oxidoreductase (A-specific) (EAR6M8x)
   6-methyl-trans-oct-2-enoyl-ACP + proton + Nicotinamide adenine dinucleotide - reduced => 6-methyl-octanoyl-ACP + Nicotinamide adenine dinucleotide  (cytosol)
   Genes: 556258.5.peg.1711

71. 6-methyl-octanoyl-ACPmalonyl-[acyl-carrier-protein] C-acyltransferase (decarboxylating) (3OAS6M8)
   6-methyl-octanoyl-ACP + proton + Malonyl-[acyl-carrier protein] => 8-methyl-3-oxo-decanoyl-ACP + acyl carrier protein + carbon dioxide  (cytosol)
   Genes: (556258.5.peg.105 and 556258.5.peg.1187) or (556258.5.peg.105 and 556258.5.peg.4636)

72. 8-methyl-3-oxo-decanoyl-ACPNADP+ oxidoreductase (3OAR8M10)
   8-methyl-3-oxo-decanoyl-ACP + proton + Nicotinamide adenine dinucleotide phosphate - reduced <=> 8-methyl-3-hydroxy-decanoyl-ACP + Nicotinamide adenine dinucleotide phosphate  (cytosol)
   Genes: 556258.5.peg.1305 or 556258.5.peg.2096 or 556258.5.peg.3398

73. 8-methyl-3-hydroxy-decanoyl-ACP hydro-lyase (3HAD8M10)
   8-methyl-3-hydroxy-decanoyl-ACP => 8-methyl-trans-dec-2-enoyl-ACP + Water  (cytosol)
   Genes: 556258.5.peg.1721

74. 8-methyl-trans-dec-2-enoyl-ACPNAD+ oxidoreductase (A-specific) (EAR8M10x)
   8-methyl-trans-dec-2-enoyl-ACP + proton + Nicotinamide adenine dinucleotide - reduced => 8-methyl-decanoyl-ACP + Nicotinamide adenine dinucleotide  (cytosol)
   Genes: 556258.5.peg.1711

75. 8-methyl-decanoyl-ACPmalonyl-[acyl-carrier-protein] C-acyltransferase (decarboxylating) (3OAS8M10)
   8-methyl-decanoyl-ACP + proton + Malonyl-[acyl-carrier protein] => 10-methyl-3-oxo-dodecanoyl-ACP + acyl carrier protein + carbon dioxide  (cytosol)
   Genes: (556258.5.peg.105 and 556258.5.peg.1187) or (556258.5.peg.105 and 556258.5.peg.4636)

76. 10-methyl-3-oxo-dodecanoyl-ACPNADP+ oxidoreductase (3OAR10M12)
   10-methyl-3-oxo-dodecanoyl-ACP + proton + Nicotinamide adenine dinucleotide phosphate - reduced <=> 10-methyl-3-hydroxy-dodecanoyl-ACP + Nicotinamide adenine dinucleotide phosphate  (cytosol)
   Genes: 556258.5.peg.1305 or 556258.5.peg.2096 or 556258.5.peg.3398

77. 10-methyl-3-hydroxy-dodecanoyl-ACP hydro-lyase (3HAD10M12)
   10-methyl-3-hydroxy-dodecanoyl-ACP => 10-methyl-trans-dodec-2-enoyl-ACP + Water  (cytosol)
   Genes: 556258.5.peg.1721

78. 10-methyl-trans-dodec-2-enoyl-ACPNAD+ oxidoreductase (A-specific) (EAR10M12x)
   10-methyl-trans-dodec-2-enoyl-ACP + proton + Nicotinamide adenine dinucleotide - reduced => 10-methyl-dodecanoyl-ACP + Nicotinamide adenine dinucleotide  (cytosol)
   Genes: 556258.5.peg.1711

79. 10-methyl-dodecanoyl-ACPmalonyl-[acyl-carrier-protein] C-acyltransferase (decarboxylating) (3OAS10M12)
   10-methyl-dodecanoyl-ACP + proton + Malonyl-[acyl-carrier protein] => 12-methyl-3-oxo-tetra-decanoyl-ACP + acyl carrier protein + carbon dioxide  (cytosol)
   Genes: (556258.5.peg.105 and 556258.5.peg.1187) or (556258.5.peg.105 and 556258.5.peg.4636)

80. 12-methyl-3-oxo-tetra-decanoyl-ACPNADP+ oxidoreductase (3OAR12M14)
   12-methyl-3-oxo-tetra-decanoyl-ACP + proton + Nicotinamide adenine dinucleotide phosphate - reduced <=> 12-methyl-3-hydroxy-tetra-decanoyl-ACP + Nicotinamide adenine dinucleotide phosphate  (cytosol)
   Genes: 556258.5.peg.1305 or 556258.5.peg.2096 or 556258.5.peg.3398

81. 12-methyl-3-hydroxy-tetra-decanoyl-ACP hydro-lyase (3HAD12M14)
   12-methyl-3-hydroxy-tetra-decanoyl-ACP => 12-methyl-trans-tetra-dec-2-enoyl-ACP + Water  (cytosol)
   Genes: 556258.5.peg.1721

82. 12-methyl-trans-tetra-dec-2-enoyl-ACPNAD+ oxidoreductase (A-specific) (EAR12M14x)
   12-methyl-trans-tetra-dec-2-enoyl-ACP + proton + Nicotinamide adenine dinucleotide - reduced => 12-methyl-tetra-decanoyl-ACP + Nicotinamide adenine dinucleotide  (cytosol)
   Genes: 556258.5.peg.1711

83. 12-methyl-tetra-decanoyl-ACPmalonyl-[acyl-carrier-protein] C-acyltransferase (decarboxylating) (3OAS12M14)
   12-methyl-tetra-decanoyl-ACP + proton + Malonyl-[acyl-carrier protein] => 14-methyl-3-oxo-hexa-decanoyl-ACP + acyl carrier protein + carbon dioxide  (cytosol)
   Genes: (556258.5.peg.105 and 556258.5.peg.1187) or (556258.5.peg.105 and 556258.5.peg.4636)

84. 14-methyl-3-oxo-hexa-decanoyl-ACPNADP+ oxidoreductase (3OAR14M16)
   14-methyl-3-oxo-hexa-decanoyl-ACP + proton + Nicotinamide adenine dinucleotide phosphate - reduced <=> 14-methyl-3-hydroxy-hexa-decanoyl-ACP + Nicotinamide adenine dinucleotide phosphate  (cytosol)
   Genes: 556258.5.peg.1305 or 556258.5.peg.2096 or 556258.5.peg.3398

85. 14-methyl-3-hydroxy-hexa-decanoyl-ACP hydro-lyase (3HAD14M16)
   14-methyl-3-hydroxy-hexa-decanoyl-ACP => 14-methyl-trans-hexa-dec-2-enoyl-ACP + Water  (cytosol)
   Genes: 556258.5.peg.1721

86. 14-methyl-trans-hexa-dec-2-enoyl-ACPNAD+ oxidoreductase (A-specific) (EAR14M16x)
   14-methyl-trans-hexa-dec-2-enoyl-ACP + proton + Nicotinamide adenine dinucleotide - reduced => 14-methyl-hexa-decanoyl-ACP + Nicotinamide adenine dinucleotide  (cytosol)
   Genes: 556258.5.peg.1711

87. fatty-acid--CoA ligase (tetradecanoate) (FACOAL140)
   ATP + Coenzyme A + tetradecanoate (n-C14:0) <=> AMP + Diphosphate + Tetradecanoyl-CoA (n-C14:0CoA)  (cytosol)
   Genes: 556258.5.peg.1599 or 556258.5.peg.2615 or 556258.5.peg.2810 or 556258.5.peg.65 or 556258.5.peg.690

88. fatty-acid--CoA ligase (hexadecanoate) (FACOAL160), EC 6.2.1.3
   ATP + Coenzyme A + Hexadecanoate (n-C16:0) <=> AMP + Palmitoyl-CoA (n-C16:0CoA) + Diphosphate  (cytosol)
   Genes: 556258.5.peg.1599 or 556258.5.peg.2615 or 556258.5.peg.2810 or 556258.5.peg.65 or 556258.5.peg.690

89. Fatty-Acid- Coenzyme A Ligase (Hexadecenoate) (FACOAL161)
   ATP + Coenzyme A + Hexadecenoate (n-C16:1) <=> AMP + Hexadecenoyl-CoA (n-C16:1CoA) + Diphosphate  (cytosol)
   Genes: 556258.5.peg.1599 or 556258.5.peg.2615 or 556258.5.peg.2810 or 556258.5.peg.65 or 556258.5.peg.690

90. fatty-acid--CoA ligase (octadecanoate) (FACOAL180), EC 6.2.1.3
   ATP + Coenzyme A + octadecanoate (n-C18:0) <=> AMP + Diphosphate + Stearoyl-CoA (n-C18:0CoA)  (cytosol)
   Genes: 556258.5.peg.1599 or 556258.5.peg.2615 or 556258.5.peg.2810 or 556258.5.peg.65 or 556258.5.peg.690

91. fatty-acid--CoA ligase (octadecenoate) (FACOAL181)
   ATP + Coenzyme A + octadecenoate (n-C18:1) <=> AMP + Octadecenoyl-CoA (n-C18:1CoA) + Diphosphate  (cytosol)
   Genes: 556258.5.peg.1599 or 556258.5.peg.2615 or 556258.5.peg.2810 or 556258.5.peg.65 or 556258.5.peg.690

92. fatty-acid--CoA ligase (ANTEISO15) (FACOALAI15)
   ATP + Coenzyme A + Fatty acid (Anteiso-C15:0) <=> fa4coa,Anteiso-C15:0 CoA Anteisopentadecanoyl-CoA + AMP + Diphosphate  (cytosol)
   Genes: 556258.5.peg.1599 or 556258.5.peg.2615 or 556258.5.peg.2810 or 556258.5.peg.65 or 556258.5.peg.690

93. fatty-acid--CoA ligase (ANTEISO17) (FACOALAI17)
   ATP + Coenzyme A + Fatty acid (Anteiso-C17:0) <=> fa12coa,Anteiso-C17:0 CoA Anteisoheptadecanoyl-CoA + AMP + Diphosphate  (cytosol)
   Genes: 556258.5.peg.1599 or 556258.5.peg.2615 or 556258.5.peg.2810 or 556258.5.peg.65 or 556258.5.peg.690

94. fatty-acid--CoA ligase (ISO14) (FACOALI14)
   ATP + Coenzyme A + Fatty acid (Iso-C14:0) <=> AMP + fa1coa,Iso-C14:0 CoA Isotetradecanoyl-CoA + Diphosphate  (cytosol)
   Genes: 556258.5.peg.1599 or 556258.5.peg.2615 or 556258.5.peg.2810 or 556258.5.peg.65 or 556258.5.peg.690

95. fatty-acid--CoA ligase (ISO15) (FACOALI15)
   ATP + Coenzyme A + Fatty acid (Iso-C15:0) <=> AMP + fa3coa,Iso-C15:0 CoA Isopentadecanoyl-CoA + Diphosphate  (cytosol)
   Genes: 556258.5.peg.1599 or 556258.5.peg.2615 or 556258.5.peg.2810 or 556258.5.peg.65 or 556258.5.peg.690

96. fatty-acid--CoA ligase (ISO16) (FACOALI16)
   ATP + Coenzyme A + Fatty acid (iso-C16:0) <=> AMP + fa6coa,Iso-C16:0 CoA Isohexadecanoyl-CoA + Diphosphate  (cytosol)
   Genes: 556258.5.peg.1599 or 556258.5.peg.2615 or 556258.5.peg.2810 or 556258.5.peg.65 or 556258.5.peg.690

97. fatty-acid--CoA ligase (ISO17) (FACOALI17)
   ATP + Coenzyme A + Fatty acid (Iso-C17:0) <=> AMP + fa11coa, Iso-C17:0 CoA Isoheptadecanoyl-CoA + Diphosphate  (cytosol)
   Genes: 556258.5.peg.1599 or 556258.5.peg.2615 or 556258.5.peg.2810 or 556258.5.peg.65 or 556258.5.peg.690

98. beta-ketoacyl-ACP synthase (KAS14), EC 2.3.1.-, 2.3.1.179, 2.3.1.180
   Acetyl-ACP + proton + Malonyl-[acyl-carrier protein] => acyl carrier protein + Acetoacetyl-ACP + carbon dioxide  (cytosol)
   Genes: (556258.5.peg.105 and 556258.5.peg.1187) or (556258.5.peg.105 and 556258.5.peg.4636)

99. 3-oxoacyl-[acyl-carrier-protein] reductase (n-C4:0) (3OAR40), EC 1.1.1.100
   Acetoacetyl-ACP + proton + Nicotinamide adenine dinucleotide phosphate - reduced <=> (3R)-3-Hydroxyacyl-[acyl-carrier protein] + Nicotinamide adenine dinucleotide phosphate  (cytosol)
   Genes: 556258.5.peg.1305 or 556258.5.peg.2096 or 556258.5.peg.3398

100. 3-hydroxyacyl-[acyl-carrier-protein] dehydratase (n-C4:0) (3HAD40), EC 4.2.1.58
   (3R)-3-Hydroxyacyl-[acyl-carrier protein] => But-2-enoyl-[acyl-carrier protein] + Water  (cytosol)
   Genes: 556258.5.peg.1721

101. enoyl-[acyl-carrier-protein] reductase (NADH) (n-C4:0) (EAR40x), EC 2.3.1.-
   But-2-enoyl-[acyl-carrier protein] + proton + Nicotinamide adenine dinucleotide - reduced => Butyryl-ACP (n-C4:0ACP) + Nicotinamide adenine dinucleotide  (cytosol)
   Genes: 556258.5.peg.1711

102. 3-oxoacyl-[acyl-carrier-protein] synthase (n-C6:0) (3OAS60), EC 2.3.1.86
   Butyryl-ACP (n-C4:0ACP) + proton + Malonyl-[acyl-carrier protein] => 3-Oxohexanoyl-[acyl-carrier protein] + acyl carrier protein + carbon dioxide  (cytosol)
   Genes: (556258.5.peg.105 and 556258.5.peg.1187) or (556258.5.peg.105 and 556258.5.peg.4636)

103. 3-oxoacyl-[acyl-carrier-protein] reductase (n-C6:0) (3OAR60), EC 1.1.1.100, 2.3.1.-, 2.3.1.85
   3-Oxohexanoyl-[acyl-carrier protein] + proton + Nicotinamide adenine dinucleotide phosphate - reduced <=> (R)-3-Hydroxyhexanoyl-[acyl-carrier protein] + Nicotinamide adenine dinucleotide phosphate  (cytosol)
   Genes: 556258.5.peg.1305 or 556258.5.peg.2096 or 556258.5.peg.3398

104. 3-hydroxyacyl-[acyl-carrier-protein] dehydratase (n-C6:0) (3HAD60), EC 2.3.1.-, 2.3.1.85, 2.3.1.86
   (R)-3-Hydroxyhexanoyl-[acyl-carrier protein] => Water + trans-Hex-2-enoyl-[acyl-carrier protein]  (cytosol)
   Genes: 556258.5.peg.1721

105. enoyl-[acyl-carrier-protein] reductase (NADH) (n-C6:0) (EAR60x), EC 2.3.1.-
   proton + Nicotinamide adenine dinucleotide - reduced + trans-Hex-2-enoyl-[acyl-carrier protein] => Hexanoyl-ACP (n-C6:0ACP) + Nicotinamide adenine dinucleotide  (cytosol)
   Genes: 556258.5.peg.1711

106. 3-oxoacyl-[acyl-carrier-protein] synthase (n-C8:0) (3OAS80), EC 2.3.1.86
   proton + Hexanoyl-ACP (n-C6:0ACP) + Malonyl-[acyl-carrier protein] => 3-Oxooctanoyl-[acyl-carrier protein] + acyl carrier protein + carbon dioxide  (cytosol)
   Genes: (556258.5.peg.105 and 556258.5.peg.1187) or (556258.5.peg.105 and 556258.5.peg.4636)

107. 3-oxoacyl-[acyl-carrier-protein] reductase (n-C8:0) (3OAR80), EC 1.1.1.100, 2.3.1.-, 2.3.1.85
   3-Oxooctanoyl-[acyl-carrier protein] + proton + Nicotinamide adenine dinucleotide phosphate - reduced <=> (R)-3-Hydroxyoctanoyl-[acyl-carrier protein] + Nicotinamide adenine dinucleotide phosphate  (cytosol)
   Genes: 556258.5.peg.1305 or 556258.5.peg.2096 or 556258.5.peg.3398

108. 3-hydroxyacyl-[acyl-carrier-protein] dehydratase (n-C8:0) (3HAD80), EC 2.3.1.-, 2.3.1.85, 2.3.1.86
   (R)-3-Hydroxyoctanoyl-[acyl-carrier protein] => Water + trans-Oct-2-enoyl-[acyl-carrier protein]  (cytosol)
   Genes: 556258.5.peg.1721

109. enoyl-[acyl-carrier-protein] reductase (NADH) (n-C8:0) (EAR80x), EC 2.3.1.-
   proton + Nicotinamide adenine dinucleotide - reduced + trans-Oct-2-enoyl-[acyl-carrier protein] => Nicotinamide adenine dinucleotide + Octanoyl-ACP (n-C8:0ACP)  (cytosol)
   Genes: 556258.5.peg.1711

110. 3-oxoacyl-[acyl-carrier-protein] synthase (n-C10:0) (3OAS100), EC 2.3.1.86
   proton + Malonyl-[acyl-carrier protein] + Octanoyl-ACP (n-C8:0ACP) => 3-Oxodecanoyl-[acyl-carrier protein] + acyl carrier protein + carbon dioxide  (cytosol)
   Genes: (556258.5.peg.105 and 556258.5.peg.1187) or (556258.5.peg.105 and 556258.5.peg.4636)

111. 3-oxoacyl-[acyl-carrier-protein] reductase (n-C10:0) (3OAR100), EC 1.1.1.100, 2.3.1.-, 2.3.1.85
   3-Oxodecanoyl-[acyl-carrier protein] + proton + Nicotinamide adenine dinucleotide phosphate - reduced <=> (R)-3-Hydroxydecanoyl-[acyl-carrier protein] + Nicotinamide adenine dinucleotide phosphate  (cytosol)
   Genes: 556258.5.peg.1305 or 556258.5.peg.2096 or 556258.5.peg.3398

112. 3-hydroxyacyl-[acyl-carrier-protein] dehydratase (n-C10:0) (3HAD100), EC 2.3.1.-, 2.3.1.85, 2.3.1.86
   (R)-3-Hydroxydecanoyl-[acyl-carrier protein] => Water + trans-Dec-2-enoyl-[acyl-carrier protein]  (cytosol)
   Genes: 556258.5.peg.1721

113. enoyl-[acyl-carrier-protein] reductase (NADH) (n-C10:0) (EAR100x), EC 2.3.1.-
   proton + Nicotinamide adenine dinucleotide - reduced + trans-Dec-2-enoyl-[acyl-carrier protein] => Decanoyl-ACP (n-C10:0ACP) + Nicotinamide adenine dinucleotide  (cytosol)
   Genes: 556258.5.peg.1711

114. 3-oxoacyl-[acyl-carrier-protein] synthase (n-C12:0) (3OAS120), EC 2.3.1.86
   Decanoyl-ACP (n-C10:0ACP) + proton + Malonyl-[acyl-carrier protein] => 3-Oxododecanoyl-[acyl-carrier protein] + acyl carrier protein + carbon dioxide  (cytosol)
   Genes: (556258.5.peg.105 and 556258.5.peg.1187) or (556258.5.peg.105 and 556258.5.peg.4636)

115. 3-oxoacyl-[acyl-carrier-protein] reductase (n-C12:0) (3OAR120), EC 1.1.1.100, 2.3.1.-, 2.3.1.85
   3-Oxododecanoyl-[acyl-carrier protein] + proton + Nicotinamide adenine dinucleotide phosphate - reduced <=> (R)-3-Hydroxydodecanoyl-[acyl-carrier protein] + Nicotinamide adenine dinucleotide phosphate  (cytosol)
   Genes: 556258.5.peg.1305 or 556258.5.peg.2096 or 556258.5.peg.3398

116. 3-hydroxyacyl-[acyl-carrier-protein] dehydratase (n-C12:0) (3HAD120), EC 2.3.1.-, 2.3.1.85, 2.3.1.86
   (R)-3-Hydroxydodecanoyl-[acyl-carrier protein] => Water + trans-Dodec-2-enoyl-[acyl-carrier protein]  (cytosol)
   Genes: 556258.5.peg.1721

117. enoyl-[acyl-carrier-protein] reductase (NADH) (n-C12:0) (EAR120x), EC 2.3.1.-
   proton + Nicotinamide adenine dinucleotide - reduced + trans-Dodec-2-enoyl-[acyl-carrier protein] => Dodecanoyl-ACP (n-C12:0ACP) + Nicotinamide adenine dinucleotide  (cytosol)
   Genes: 556258.5.peg.1711

Genes: 556258.5.peg.1721, 556258.5.peg.1305, 556258.5.peg.2096, 556258.5.peg.3398, 556258.5.peg.105, 556258.5.peg.1187, 556258.5.peg.4636, 556258.5.peg.1711, 556258.5.peg.1599, 556258.5.peg.2615, 556258.5.peg.2810, 556258.5.peg.65, 556258.5.peg.690